Cardiolipin Biosynthesis CL(20:2(11Z,14Z)/22:6(4Z,7Z,10Z,13Z,16Z,19Z)/22:5(7Z,10Z,13Z,16Z,19Z)/16:0) (SMP0343440)

Organism: Mus musculus
Category: Metabolite Pathway / Metabolic

Reactions among these elements:
1. Dihydroxyacetone phosphate + NADH => Glycerol 3-phosphate + NAD; catalysed by Glycerol-3-phosphate dehydrogenase [NAD(+)], cytoplasmic (Gpd1)
2. Eicosadienoyl-CoA + Glycerol 3-phosphate => Coenzyme A + LysoPA(20:2(11Z,14Z)/0:0); catalysed by Glycerol-3-phosphate acyltransferase (Gpam)
3. LysoPA(20:2(11Z,14Z)/0:0) + Docosahexaenoyl-CoA => Coenzyme A + PA(20:2(11Z,14Z)/22:6(4Z,7Z,10Z,13Z,16Z,19Z)); catalysed by 1-Acyl-sn-glycerol-3-phosphate acyltransferase epsilon

Proteins:
Glycerol-3-phosphate dehydrogenase [NAD(+)], cytoplasmic (Gpd1, P13707); Glycerol-3-phosphate dehydrogenase [NAD(+)], cytoplasmic (Gpd1, Q5DTS5); 1-Acyl-sn-glycerol-3-phosphate acyltransferase epsilon (Agpat5, Q9D1E8); 1-acyl-sn-glycerol-3-phosphate acyltransferase epsilon (Agpat5, Q8CGN6); Phosphatidate cytidylyltransferase 2 (Cds2, Q99L43); Phosphatidate cytidylyltransferase 2 (Cds2, Q6NSU1); CDP-diacylglycerol--glycerol-3-phosphate 3-phosphatidyltransferase, mitochondrial (Pgs1, Q8BHF7); CDP-diacylglycerol--glycerol-3-phosphate 3-phosphatidyltransferase, mitochondrial (Pgs1, Q8R4R7); Phosphatidylglycerophosphatase and protein-tyrosine phosphatase 1 (Ptpmt1, Q66GT5); Phosphatidylglycerophosphatase and protein-tyrosine phosphatase 1 (Ptpmt1, Q9D622); Glycerol-3-phosphate acyltransferase; Cardiolipin synthase

Genes in the diagram:
Gpam, Crls1

Metabolites:
CDP-DG(22:5(7Z,10Z,13Z,16Z,19Z)/16:0); Coenzyme A; Cytidine monophosphate; Cytidine triphosphate; Dihydroxyacetone phosphate; Docosahexaenoyl-CoA; Eicosadienoyl-CoA; Glycerol 3-phosphate; Hydrogen Ion; LysoPA(20:2(11Z,14Z)/0:0); NAD; NADH; PA(20:2(11Z,14Z)/22:6(4Z,7Z,10Z,13Z,16Z,19Z)); PG(16:0/16:0); Phosphate; Pyrophosphate; Water

Summary:
Cardiolipin (CL) is an important component of the inner mitochondrial membrane where it constitutes about 20% of the total lipid composition. It is essential for the optimal function of numerous enzymes that are involved in mitochondrial energy metabolism (Wikipedia). Cardiolipin biosynthesis occurs mainly in the mitochondria, but there also exists an alternative synthesis route for CDP-diacylglycerol that takes place in the endoplasmic reticulum. This second route may supplement this pathway. All membrane-localized enzymes are coloured dark green in the image. First, dihydroxyacetone phosphate (or glycerone phosphate) from glycolysis is used by the cytosolic enzyme glycerol-3-phosphate dehydrogenase [NAD(+)] to synthesize sn-glycerol 3-phosphate. Second, the mitochondrial outer membrane enzyme glycerol-3-phosphate acyltransferase esterifies an acyl-group to the sn-1 position of sn-glycerol 3-phosphate to form 1-acyl-sn-glycerol 3-phosphate (lysophosphatidic acid or LPA). Third, the enzyme 1-acyl-sn-glycerol-3-phosphate acyltransferase converts LPA into phosphatidic acid (PA or 1,2-diacyl-sn-glycerol 3-phosphate) by esterifying an acyl-group to the sn-2 position of the glycerol backbone. PA is then transferred to the inner mitochondrial membrane to continue cardiolipin synthesis. Fourth, magnesium-dependent phosphatidate cytidylyltransferase catalyzes the conversion of PA into CDP-diacylglycerol. Fifth, CDP-diacylglycerol--glycerol-3-phosphate 3-phosphatidyltransferase synthesizes phosphatidylglycerophosphate (PGP). Sixth, phosphatidylglycerophosphatase and protein-tyrosine phosphatase dephosphorylates PGP to form phosphatidylglycerol (PG). Last, cardiolipin synthase catalyzes the synthesis of cardiolipin by transferring a phosphatidyl group from a second CDP-diacylglycerol to PG. It requires a divalent metal cation cofactor.

References:
PMID 3027100, PMID 3755721, PMID 3015943, PMID 1721057, PMID 16682971, PMID 16141072